bin64.mdl (vicru93/Community-scale-metabolic-modelling-in-AD): Cofactor and Prosthetic Group Biosynthesis
Organism: an organism or community that the file does not name
6 reactions.
The model file names no subsystems; reactions are grouped by the subsystem or pathway that their identifiers have in BiGG, VMH, KEGG or MetaCyc, so a group may be only a fragment of its pathway.

1. O-Succinylbenzoyl-CoA 1,4-dihydroxy-2-naphthoate-lyase, EC 4.1.3.36
   Succinylbenzoyl-CoA → CoA + 1-4-Dihydroxy-2-naphthoate  (cytosol)

2. 2-octaprenyl-6-methoxyphenol hydroxylase (anaerobic)
   2-Octaprenyl-6-methoxyphenol + 3 H2O + 2 ATP + NAD → 2-Octaprenyl-6-methoxy-1,4-benzoquinol + NADH + 2 ADP + 2 Phosphate + 3 H+  (cytosol)

3. 2C-methyl-D-erythritol 2,4 cyclodiphosphate dehydratase
   NADH + H+ + 2-C-methyl-D-erythritol2-4-cyclodiphosphate → H2O + NAD + 1-Hydroxy-2-methyl-2-butenyl 4-diphosphate  (cytosol)

4. protoporphyrinogen oxidase (anaerobic), EC 1.3.3.4
   ProtoporphyrinogenIX + 3 Fumarate → Protoporphyrin + 3 Succinate  (cytosol)

5. 2-Octaprenyl-3-methyl-6-methoxy-1,4-benzoquinol hydroxylase (anaerobic)
   2-Octaprenyl3-methyl-6-methoxy- 1,4-benzoquinol + 3 H2O + 2 ATP + NAD → NADH + 2 ADP + 2 Phosphate + 3 H+ + 2-Octaprenyl-3-methyl-5-hydroxy-6-methoxy-1,4-benzoquinol  (cytosol)

6. 2-Octaprenylphenol hydroxylase (anaerobic)
   2-Octaprenylphenol + 3 H2O + 2 ATP + NAD → 2-Octaprenyl-6-hydroxyphenol + NADH + 2 ADP + 2 Phosphate + 3 H+  (cytosol)